One subsystem of mbry_add_bio_from_modelseed (xinlia/BuildGEM), a genome-scale metabolic model of Methylocystis bryophila: 12 reactions.
The model file names no subsystems; reactions are grouped by the subsystem or pathway that their identifiers have in BiGG, VMH, KEGG or MetaCyc, so a group may be only a fragment of its pathway.

1. beta-D-Glucose-6-phosphate:NADP+ 1-oxoreductase, EC 1.1.1.49
   NADP + beta-D-Glucose 6-phosphate -> NADPH + H+ + 6-phospho-D-glucono-1-5-lactone  (cytosol)

2. 6-Phospho-D-glucono-1,5-lactone lactonohydrolase, EC 3.1.1.31
   6-phospho-D-glucono-1-5-lactone + H2O -> H+ + 6-Phospho-D-gluconate  (cytosol)

3. 6-Phospho-D-gluconate:NADP+ 2-oxidoreductase (decarboxylating), EC 1.1.1.351, 1.1.1.44
   6-Phospho-D-gluconate + NADP -> NADPH + CO2 + D-Ribulose5-phosphate  (cytosol)

4. D-ribose-5-phosphate aldose-ketose-isomerase, EC 5.3.1.6
   ribose-5-phosphate <-> D-Ribulose5-phosphate  (cytosol)

5. D-Ribulose-5-phosphate 3-epimerase, EC 5.1.3.1
   D-Ribulose5-phosphate <-> D-Xylulose5-phosphate  (cytosol)

6. Sedoheptulose-7-phosphate:D-glyceraldehyde-3-phosphate glycolaldehyde transferase, EC 2.2.1.1
   Sedoheptulose7-phosphate + Glyceraldehyde3-phosphate <-> D-Xylulose5-phosphate + ribose-5-phosphate  (cytosol)

7. ATP:D-ribose-5-phosphate diphosphotransferase, EC 2.7.6.1
   ribose-5-phosphate + ATP <-> PRPP + AMP + H+  (cytosol)

8. D-Ribose 1,5-phosphomutase, EC 5.4.2.2, 5.4.2.7
   Ribose 1-phosphate <-> ribose-5-phosphate  (cytosol)

9. beta-D-Fructose 6-phosphate:D-glyceraldehyde-3-phosphate glycolaldehyde transferase, EC 2.2.1.1
   Glyceraldehyde3-phosphate + 6-O-phosphonato-beta-D-fructofuranose <-> D-Erythrose4-phosphate + D-Xylulose5-phosphate  (cytosol)

10. D-Xylulose 5-phosphate D-glyceraldehyde-3-phosphate-lyase (adding phosphate; acetyl-phosphate-forming), EC 4.1.2.22, 4.1.2.9
   Phosphate + D-Xylulose5-phosphate -> Acetylphosphate + H2O + Glyceraldehyde3-phosphate  (cytosol)

11. TRANSALDOL-RXN, EC 2.2.1.2
   Glyceraldehyde3-phosphate + Sedoheptulose7-phosphate <-> D-Erythrose4-phosphate + 6-O-phosphonato-beta-D-fructofuranose  (cytosol)

12. ATP:(R)-glycerate 2-phosphotransferase, EC 2.7.1.-, 2.7.1.165, 2.7.1.31
   Glycerate + ATP -> ADP + H+ + 2-Phospho-D-glycerate  (cytosol)

Subsystem: Pentose phosphate pathway